SRR9222105.asm1 (Gibbons-Lab/2021_microbiome_course_data): ATP-driven transport
Organism: an organism or community that the file does not name
12 reactions and 13 genes.
The model file names no subsystems; reactions are grouped by the subsystem or pathway that their identifiers have in BiGG, VMH, KEGG or MetaCyc, so a group may be only a fragment of its pathway.

1. L-arginine transport via ABC system (ARGabc), EC 3.6.3.21
   L-Arginine [extracellular space] + ATP [cytosol] + H2O [cytosol] → ADP [cytosol] + L-Arginine [cytosol] + H+ [cytosol] + Phosphate [cytosol]
   Genes: k141_30_175 or k141_30_176 or k141_44_83 or (k141_30_175 and k141_30_176)

2. L-asparagine transport via ABC system (ASNabc)
   L-Asparagine [extracellular space] + ATP [cytosol] + H2O [cytosol] → ADP [cytosol] + L-Asparagine [cytosol] + H+ [cytosol] + Phosphate [cytosol]
   Genes: k141_30_175 or k141_30_176 or k141_44_83

3. Glycine transport via ABC system (GLYabc)
   ATP [cytosol] + Glycine [extracellular space] + H2O [cytosol] → ADP [cytosol] + Glycine [cytosol] + H+ [cytosol] + Phosphate [cytosol]
   Genes: k141_30_175 or k141_30_176 or k141_44_83

4. L-lysine transport via ABC system (LYSabc), EC 3.6.3.21
   ATP [cytosol] + H2O [cytosol] + L-Lysine [extracellular space] → ADP [cytosol] + H+ [cytosol] + L-Lysine [cytosol] + Phosphate [cytosol]
   Genes: k141_30_175 or k141_30_176 or k141_44_83

5. NAabc
   ATP [cytosol] + H2O [cytosol] + Sodium [extracellular space] → ADP [cytosol] + H+ [cytosol] + Sodium [cytosol] + Phosphate [cytosol]
   Genes: k141_30_208 or k141_5_32

6. NO3abc
   ATP [cytosol] + H2O [cytosol] + Nitrate [extracellular space] → ADP [cytosol] + H+ [cytosol] + Nitrate [cytosol] + Phosphate [cytosol]
   Genes: k141_20_6 or k141_40_37 or (k141_40_37 and k141_40_38)

7. PHEabc
   ATP [cytosol] + H2O [cytosol] + L-Phenylalanine [extracellular space] → ADP [cytosol] + H+ [cytosol] + L-Phenylalanine [cytosol] + Phosphate [cytosol]
   Genes: k141_30_175 or k141_30_176 or k141_44_83

8. Raffinose transport via ABC system (import) (RAFFabc)
   ATP [cytosol] + H2O [cytosol] + Raffinose [extracellular space] → ADP [cytosol] + H+ [cytosol] + Phosphate [cytosol] + Raffinose [cytosol]
   Genes: k141_56_52

9. L-serine transport via ABC system (SERabc)
   ATP [cytosol] + H2O [cytosol] + L-Serine [extracellular space] → ADP [cytosol] + H+ [cytosol] + Phosphate [cytosol] + L-Serine [cytosol]
   Genes: k141_30_175 or k141_30_176 or k141_44_83

10. L-threonine transport via ABC system (THRabc)
   ATP [cytosol] + H2O [cytosol] + L-Threonine [extracellular space] → ADP [cytosol] + H+ [cytosol] + Phosphate [cytosol] + L-Threonine [cytosol]
   Genes: k141_30_175 or k141_30_176 or k141_44_83 or (k141_42_14 and k141_42_15 and k141_42_16 and k141_42_17)

11. TRPabc
   ATP [cytosol] + H2O [cytosol] + L-Tryptophan [extracellular space] → ADP [cytosol] + H+ [cytosol] + Phosphate [cytosol] + L-Tryptophan [cytosol]
   Genes: k141_30_175 or k141_30_176 or k141_44_83

12. TYRabc
   ATP [cytosol] + H2O [cytosol] + L-Tyrosine [extracellular space] → ADP [cytosol] + H+ [cytosol] + Phosphate [cytosol] + L-Tyrosine [cytosol]
   Genes: k141_30_175 or k141_30_176 or k141_44_83